Citrate cycle (TCA cycle) in an organism or community that the file does not name
Subsystem of Enterobacter_6 (cgj-tang/MAMBO_MCMC_run), a genome-scale metabolic model of an organism or community that the file does not name. It holds 11 reactions and 13 genes.
The model file names no subsystems; reactions are grouped by the subsystem or pathway that their identifiers have in BiGG, VMH, KEGG or MetaCyc, so a group may be only a fragment of its pathway.

1. Isocitrate:NADP+ oxidoreductase (decarboxylating) (rxn01387_c0), EC 1.1.1.42
   NADP + Isocitrate ⇌ NADPH + H+ + Oxalosuccinate  (cytosol_0)
   Genes: kb|g.3092.peg.1333

2. Oxalosuccinate:NADP+ oxidoreductase (decarboxylating) (rxn00199_c0), EC 1.1.1.42, 4.1.1.-
   H+ + Oxalosuccinate → CO2 + 2-Oxoglutarate  (cytosol_0)
   Genes: kb|g.3092.peg.1333

3. 2-Oxoglutarate:Thiamin diphosphate 2-oxidoreductase(decarboxylating (rxn00441_c0), EC 1.2.4.2
   2-Oxoglutarate + TPP + H+ → CO2 + 3-Carboxy-1-hydroxypropyl-ThPP  (cytosol_0)
   Genes: (kb|g.3092.peg.2467) or (kb|g.3092.peg.2690)

4. 3-Carboxy-1-hydroxypropyl-ThPP:lipoamde (rxn02376_c0), EC 1.2.4.2
   Lipoamide + 3-Carboxy-1-hydroxypropyl-ThPP ⇌ TPP + S-Succinyldihydrolipoamide  (cytosol_0)
   Genes: (kb|g.3092.peg.2467) or (kb|g.3092.peg.2690)

5. succinyl-CoA:enzyme N6-(dihydrolipoyl)lysine S-succinyltransferase (rxn01872_c0), EC 2.3.1.61
   Succinyl-CoA + Dihydrolipoamide ⇌ CoA + S-Succinyldihydrolipoamide  (cytosol_0)
   Genes: kb|g.3092.peg.2674

6. (S)-malate:NAD+ oxidoreductase (rxn00248_c0), EC 1.1.1.299, 1.1.1.37
   NAD + L-Malate ⇌ NADH + Oxaloacetate + H+  (cytosol_0)
   Genes: kb|g.3092.peg.4886

7. Citrate oxaloacetate-lyase ((pro-3S)-CH2COO- -> acetyl-CoA) (rxn00256_c0), EC 2.3.3.1, 2.3.3.16, 2.3.3.3
   H2O + Acetyl-CoA + Oxaloacetate → CoA + H+ + Citrate  (cytosol_0)
   Genes: kb|g.3092.peg.2713

8. citrate hydro-lyase (rxn00974_c0), EC 4.2.1.3, 4.2.1.4
   Citrate ⇌ H2O + cis-Aconitate  (cytosol_0)
   Genes: ((kb|g.3092.peg.1423) and (kb|g.3092.peg.1423)) or (kb|g.3092.peg.377)

9. isocitrate hydro-lyase (rxn01388_c0), EC 4.2.1.3
   Isocitrate ⇌ H2O + cis-Aconitate  (cytosol_0)
   Genes: ((kb|g.3092.peg.1423) and (kb|g.3092.peg.1423)) or (kb|g.3092.peg.377)

10. (S)-Malate hydro-lyase (rxn00799_c0), EC 4.2.1.2
   L-Malate ⇌ H2O + Fumarate  (cytosol_0)
   Genes: (kb|g.3092.peg.1074) or (kb|g.3092.peg.1471) or (kb|g.3092.peg.2083)

11. Succinate:CoA ligase (ADP-forming) (rxn00285_c0), EC 6.2.1.5
   ATP + CoA + Succinate ⇌ ADP + Phosphate + Succinyl-CoA  (cytosol_0)
   Genes: (kb|g.3092.peg.2641) and (kb|g.3092.peg.2073)